Glycosphingolipid biosynthesis-globo series in Homo sapiens
Subsystem of humanGEM (SysBioChalmers/EnzymeConstrained_humanModels), a genome-scale metabolic model of Homo sapiens. It holds 11 reactions and 15 genes.

reaction | equation | compartment | EC | gene rule | PMID
HMR_0806: Globotriaosylceramide 3-Beta-N-Acetylgalactosaminyltransferase | globotriaosylceramide + UDP-N-acetyl-D-galactosamine -> globoside + H+ + UDP | lysosome | 2.4.1.79 | B3GALNT1 | -
HMR_0801 | LacCer pool + UDP-galactose -> globotriaosylceramide + H+ + UDP | cytosol | 2.4.1.228 | A4GALT | -
HMR_0803: Alpha-Galactosidase | globotriaosylceramide + H2O -> galactose + LacCer pool | cytosol | 3.2.1.22 | GLA | -
HMR_0805: Globotriaosylceramide 3-Beta-N-Acetylgalactosaminyltransferase | globotriaosylceramide + UDP-N-acetyl-D-galactosamine -> globoside + H+ + UDP | cytosol | 2.4.1.79 | B3GALNT1 | -
HMR_0807: Beta-N-Acetylhexosaminidase | globoside + H2O -> globotriaosylceramide + N-acetylgalactosamine | cytosol | 3.2.1.52 | HEXB or HEXD or HEXA | -
HMR_0809: HMR 0809 | globoside + UDP-galactose -> galactosylgloboside + H+ + UDP | cytosol | 2.4.1.- | B3GALT5 | -
HMR_0812: Beta-Galactoside Alpha-2, 3-Sialyltransferase | CMP-N-acetylneuraminate + galactosylgloboside -> CMP + monosialylgalactosylgloboside | cytosol | 2.4.99.4 | ST3GAL1 or ST3GAL4 or ST3GAL2 | -
HMR_0814: Alpha-N-Acetylneuraminate Alpha-2, 8-Sialyltransferase | monosialylgalactosylgloboside + UDP-N-acetyl-D-galactosamine -> UDP + V3(NeuAc)2-Gb5Cer | cytosol | 2.4.99.8 | ST8SIA1 | -
HMR_0813 | galactosylgloboside + GDP-L-fucose -> GDP + globo-H | cytosol | 2.4.1.69 | FUT1 or FUT2 | -
HMR_0810: Globoside Alpha-N-Acetylgalactosaminyltransferase | globoside + UDP-N-acetyl-D-galactosamine -> H+ + IV3GalNAca-Gb4Cer + UDP | cytosol | 2.4.1.88 | GBGT1 | -
HMR_0811: Alpha-N-Acetylgalactosaminidase | H2O + IV3GalNAca-Gb4Cer -> globoside + N-acetylgalactosamine | cytosol | 3.2.1.49 | NAGA | -